AGORA2 Streptococcus agalactiae GB00640: Vitamin B12 metabolism
Organism: Streptococcus agalactiae GB00640
10 reactions.

reaction | equation | compartment | EC | gene rule | PMID
CBIAT: Cobinamide adenyltransferase | ATP + Cobinamide + H+ ⇌ Adenosyl cobinamide + triphosphate(5-) | cytosol | 2.5.1.17 | - | -
ADOCBIK: Adenosyl cobinamide kinase | Adenosyl cobinamide + ATP → Adenosyl cobinamide phosphate + ADP + H+ | cytosol | 2.7.1.156 | - | -
ACBIPGT: Adenosyl cobinamide phosphate guanyltransferase | Adenosyl cobinamide phosphate + GTP + H+ → Adenosine-GDP-cobinamide + Diphosphate | cytosol | 2.7.1.156 | - | -
ADOCBLS: Adenosylcobalamin 5-phosphate synthase | Adenosine-GDP-cobinamide + N1-(alpha-D-ribosyl)-5,6-dimethylbenzimidazole → Adenosylcobalamin + GMP + H+ | cytosol | 3.1.3.73 | - | -
CPPPGO2: Oxygen Independent coproporphyrinogen-III oxidase | 2 S-Adenosyl-L-methionine + Coproporphyrinogen III → 2 CO2 + 2 5-Deoxyadenosine + 2 L-methionine + Protoporphyrinogen IX | cytosol | 1.3.99.22 | - | -
PPPGO3: protoporphyrinogen oxidase (anaerobic) | 3 Fumarate + Protoporphyrinogen IX → Protoporphyrin + 3 Succinate | cytosol | 1.3.3.4 | - | -
RZ5PP: alpha-ribazole 5-phosphate phosphatase | N1-(5-Phospho-alpha-D-ribosyl)-5,6-dimethylbenzimidazole + H2O → phosphate + N1-(alpha-D-ribosyl)-5,6-dimethylbenzimidazole | cytosol | 3.1.3.- | - | -
UPP3MT: uroporphyrinogen methyltransferase | 2 S-Adenosyl-L-methionine + Uroporphyrinogen III → 2 S-Adenosyl-L-homocysteine + dihydrosirohydrochlorin + H+ | cytosol | 2.1.1.107 | - | -
SHCHD2: sirohydrochlorin dehydrogenase (NAD) | dihydrosirohydrochlorin + NAD+ → H+ + NADH + sirohydrochlorin | cytosol | 1.3.1.76, 2.1.1.107 | - | -
SHCHF: sirohydrochlorin ferrochelatase | Fe2+ + sirohydrochlorin → 3 H+ + Siroheme | cytosol | 2.1.1.107, 1.3.1.76, 4.99.1.4 | - | -